urea cycle in an organism or community that the file does not name
Subsystem of miBC2022_Pumilibacter_muris_CLA_AA_M08-draft (thh32/MiMiC2), a genome-scale metabolic model of an organism or community that the file does not name. It holds 3 reactions and 4 genes.

- Carbamoylphosphate + Ornithine <-> H+ + Phosphate + Citrulline in the cytosol. Carbamoyl-phosphate:L-ornithine carbamoyltransferase (EC 2.1.3.3), encoded by NODE_5_length_212698_cov_356.816241_27773_28687.
- ATP + L-Aspartate + Citrulline -> 2 H+ + AMP + PPi + L-Argininosuccinate in the cytosol. L-Citrulline:L-aspartate ligase (AMP-forming) (EC 6.3.4.5), encoded by NODE_2_length_407529_cov_358.911617_331462_330731 or NODE_1_length_542186_cov_348.989008_468508_469683.
- L-Argininosuccinate <-> Fumarate + L-Arginine in the cytosol. 2-(Nomega-L-arginino)succinate arginine-lyase (fumarate-forming) (EC 4.3.2.1), encoded by NODE_1_length_542186_cov_348.989008_469728_471098.

Genes: NODE_1_length_542186_cov_348.989008_469728_471098, NODE_5_length_212698_cov_356.816241_27773_28687, NODE_2_length_407529_cov_358.911617_331462_330731, NODE_1_length_542186_cov_348.989008_468508_469683